# Cardiolipin Biosynthesis CL(11:0/i-13:0/a-17:0/19:0) (SMP0614144)

Organism: Rattus norvegicus
Category: Metabolite Pathway / Metabolic
Propagated by homology from SMP0187341

## Description
Cardiolipin (CL) is an important component of the inner mitochondrial membrane where it constitutes about 20% of the total lipid composition. It is essential for the optimal function of numerous enzymes that are involved in mitochondrial energy metabolism (Wikipedia). Cardiolipin biosynthesis occurs mainly in the mitochondria, but there also exists an alternative synthesis route for CDP-diacylglycerol that takes place in the endoplasmic reticulum. This second route may supplement this pathway. All membrane-localized enzymes are coloured dark green in the image. First, dihydroxyacetone phosphate (or glycerone phosphate) from glycolysis is used by the cytosolic enzyme glycerol-3-phosphate dehydrogenase [NAD(+)] to synthesize sn-glycerol 3-phosphate. Second, the mitochondrial outer membrane enzyme glycerol-3-phosphate acyltransferase esterifies an acyl-group to the sn-1 position of sn-glycerol 3-phosphate to form 1-acyl-sn-glycerol 3-phosphate (lysophosphatidic acid or LPA). Third, the enzyme 1-acyl-sn-glycerol-3-phosphate acyltransferase converts LPA into phosphatidic acid (PA or 1,2-diacyl-sn-glycerol 3-phosphate) by esterifying an acyl-group to the sn-2 position of the glycerol backbone. PA is then transferred to the inner mitochondrial membrane to continue cardiolipin synthesis. Fourth, magnesium-dependent phosphatidate cytidylyltransferase catalyzes the conversion of PA into CDP-diacylglycerol. Fifth, CDP-diacylglycerol--glycerol-3-phosphate 3-phosphatidyltransferase synthesizes phosphatidylglycerophosphate (PGP). Sixth, phosphatidylglycerophosphatase and protein-tyrosine phosphatase dephosphorylates PGP to form phosphatidylglycerol (PG). Last, cardiolipin synthase catalyzes the synthesis of cardiolipin by transferring a phosphatidyl group from a second CDP-diacylglycerol to PG. It requires a divalent metal cation cofactor.

## References
PMID 15057822, PMID 22673903, PMID 15489334, PMID 15632090